GCA_030284685.1 (dienerlab/2026_strain_course): glycolysis I (from glucose 6-phosphate)
Organism: an organism or community that the file does not name
40 reactions and 10 genes.

1. 2-phospho-D-glycerate hydro-lyase (phosphoenolpyruvate-forming) (rxn00459_c0), EC 4.2.1.11
   2-Phospho-D-glycerate <-> H2O + Phosphoenolpyruvate  (cytosol)
   Genes: JASUZV010000008_1_107
   KEGG R00658; MetaNetX MNXR97932

2. ATP:pyruvate 2-O-phosphotransferase (rxn00148_c0), EC 2.7.1.40
   H+ + ADP + Phosphoenolpyruvate -> Pyruvate + ATP  (cytosol)
   Genes: JASUZV010000012_1_23
   KEGG R00200; MetaNetX MNXR103371

3. GTP:pyruvate 2-O-phosphotransferase (rxn00304_c0), EC 2.7.1.40
   H+ + Phosphoenolpyruvate + GDP -> Pyruvate + GTP  (cytosol)
   Genes: JASUZV010000012_1_23
   KEGG R00430; MetaNetX MNXR100460

4. CTP:pyruvate 2-O-phosphotransferase (rxn00411_c0), EC 2.7.1.40
   H+ + Phosphoenolpyruvate + CDP -> Pyruvate + CTP  (cytosol)
   Genes: JASUZV010000012_1_23
   KEGG R00572; MetaNetX MNXR103373

5. CTP:D-fructose-6-phosphate 1-phosphotransferase (rxn00554_c0), EC 2.7.1.11
   CTP + D-fructose-6-phosphate -> H+ + CDP + D-fructose-1,6-bisphosphate  (cytosol)
   Genes: JASUZV010000012_1_24
   KEGG R00767; MetaNetX MNXR106674

6. D-fructose-1,6-bisphosphate D-glyceraldehyde-3-phosphate-lyase (glycerone-phosphate-forming) (rxn00786_c0), EC 4.1.2.13
   D-fructose-1,6-bisphosphate <-> Glycerone-phosphate + Glyceraldehyde3-phosphate  (cytosol)
   Genes: JASUZV010000009_1_113
   KEGG R01068; MetaNetX MNXR99459

7. D-glyceraldehyde-3-phosphate aldose-ketose-isomerase (rxn00747_c0), EC 5.3.1.1
   Glyceraldehyde3-phosphate <-> Glycerone-phosphate  (cytosol)
   Genes: JASUZV010000006_1_79
   KEGG R01015; MetaNetX MNXR104918

8. Sedoheptulose 1,7-bisphosphate D-glyceraldehyde-3-phosphate-lyase (rxn01334_c0), EC 4.1.2.13
   Sedoheptulose 1,7-bisphosphate <-> Glycerone-phosphate + D-Erythrose4-phosphate  (cytosol)
   Genes: JASUZV010000009_1_113
   KEGG R01829; MetaNetX MNXR99461

9. D-Fructose 1-phosphate D-glyceraldehyde-3-phosphate-lyase (rxn01870_c0), EC 4.1.2.13
   D-fructose-1-phosphate <-> Glycerone-phosphate + D-Glyceraldehyde  (cytosol)
   Genes: JASUZV010000009_1_113
   KEGG R02568; MetaNetX MNXR99460

10. beta-D-fructose-1,6-bisphosphate D-glyceraldehyde-3-phosphate-lyase (glycerone-phosphate-forming) (rxn15116_c0), EC 4.1.2.13
   1,6-di-O-phosphonato-beta-D-fructofuranose <-> Glycerone-phosphate + Glyceraldehyde3-phosphate  (cytosol)
   Genes: JASUZV010000009_1_113

11. D-Glyceraldehyde-3-phosphate:NAD+ oxidoreductase(phosphorylating) (rxn00781_c0), EC 1.2.1.12
   Phosphate + NAD + Glyceraldehyde3-phosphate <-> H+ + NADH + 1,3-Bisphospho-D-glycerate  (cytosol)
   Genes: JASUZV010000004_1_158 or JASUZV010000010_1_16
   KEGG R01061; MetaNetX MNXR100040

12. ATP:3-phospho-D-glycerate 1-phosphotransferase (rxn01100_c0), EC 2.7.2.3
   ATP + 3-Phosphoglycerate <-> ADP + 1,3-Bisphospho-D-glycerate  (cytosol)
   Genes: JASUZV010000004_1_156
   KEGG R01512; MetaNetX MNXR102538

13. 3-phospho-D-glycerate 1,2-phosphomutase (rxn01216_c0), EC 5.4.2.11
   H+ + 1,3-Bisphospho-D-glycerate -> DPG  (cytosol)
   Genes: JASUZV010000012_1_31
   KEGG R01662; MetaNetX MNXR107112

14. 2,3-bisphospho-D-glycerate 2-phosphohydrolase (rxn01104_c0), EC 5.4.2.11
   H2O + DPG -> Phosphate + 2 H+ + 3-Phosphoglycerate  (cytosol)
   Genes: JASUZV010000012_1_31

15. 2-Phospho-D-glycerate 2,3-phosphomutase (rxn01106_c0), EC 5.4.2.11
   2-Phospho-D-glycerate <-> 3-Phosphoglycerate  (cytosol)
   Genes: JASUZV010000012_1_31
   KEGG R01518; MetaNetX MNXR102547

16. CTP:Sedoheptulose 7-phosphate 1-phosphotransferase (rxn01346_c0), EC 2.7.1.11
   CTP + Sedoheptulose7-phosphate -> H+ + CDP + Sedoheptulose 1,7-bisphosphate  (cytosol)
   Genes: JASUZV010000012_1_24

17. CTP:D-Tagatose 6-phosphate 1-phosphotransferase (rxn02315_c0), EC 2.7.1.11
   CTP + D-Tagatose 6-phosphate -> H+ + CDP + D-Tagatose 1,6-biphosphate  (cytosol)
   Genes: JASUZV010000012_1_24
   KEGG R03237; MetaNetX MNXR108039

18. CTP:D-fructose-6-phosphate 1-phosphotransferase (rxn15063_c0), EC 2.7.1.11
   CTP + 6-O-phosphonato-beta-D-fructofuranose -> H+ + CDP + 1,6-di-O-phosphonato-beta-D-fructofuranose  (cytosol)
   Genes: JASUZV010000012_1_24

19. UTP:pyruvate 2-O-phosphotransferase (rxn00460_c0), EC 2.7.1.40
   H+ + UDP + Phosphoenolpyruvate -> Pyruvate + UTP  (cytosol)
   Genes: JASUZV010000012_1_23
   KEGG R00659; MetaNetX MNXR103372

20. UTP:D-fructose-6-phosphate 1-phosphotransferase (rxn00556_c0), EC 2.7.1.11
   UTP + D-fructose-6-phosphate -> H+ + UDP + D-fructose-1,6-bisphosphate  (cytosol)
   Genes: JASUZV010000012_1_24
   KEGG R00769; MetaNetX MNXR106676

21. UTP:Sedoheptulose 7-phosphate 1-phosphotransferase (rxn01347_c0), EC 2.7.1.11
   UTP + Sedoheptulose7-phosphate -> H+ + UDP + Sedoheptulose 1,7-bisphosphate  (cytosol)
   Genes: JASUZV010000012_1_24

22. UTP:D-Tagatose 6-phosphate 1-phosphotransferase (rxn02316_c0), EC 2.7.1.11
   UTP + D-Tagatose 6-phosphate -> H+ + UDP + D-Tagatose 1,6-biphosphate  (cytosol)
   Genes: JASUZV010000012_1_24
   KEGG R03238; MetaNetX MNXR108040

23. UTP:D-fructose-6-phosphate 1-phosphotransferase (rxn15065_c0), EC 2.7.1.11
   UTP + 6-O-phosphonato-beta-D-fructofuranose -> H+ + UDP + 1,6-di-O-phosphonato-beta-D-fructofuranose  (cytosol)
   Genes: JASUZV010000012_1_24

24. ITP:pyruvate 2-O-phosphotransferase (rxn00517_c0), EC 2.7.1.40
   H+ + Phosphoenolpyruvate + IDP -> Pyruvate + ITP  (cytosol)
   Genes: JASUZV010000012_1_23
   KEGG R00724; MetaNetX MNXR103374

25. ITP:D-fructose-6-phosphate 1-phosphotransferase (rxn00557_c0), EC 2.7.1.11
   ITP + D-fructose-6-phosphate -> H+ + IDP + D-fructose-1,6-bisphosphate  (cytosol)
   Genes: JASUZV010000012_1_24
   KEGG R00770; MetaNetX MNXR106677

26. ITP:Sedoheptulose 7-phosphate 1-phosphotransferase (rxn01348_c0), EC 2.7.1.11
   ITP + Sedoheptulose7-phosphate -> H+ + IDP + Sedoheptulose 1,7-bisphosphate  (cytosol)
   Genes: JASUZV010000012_1_24

27. ITP:D-Tagatose 6-phosphate 1-phosphotransferase (rxn02317_c0), EC 2.7.1.11
   ITP + D-Tagatose 6-phosphate -> H+ + IDP + D-Tagatose 1,6-biphosphate  (cytosol)
   Genes: JASUZV010000012_1_24
   KEGG R03239; MetaNetX MNXR108041

28. ITP:D-fructose-6-phosphate 1-phosphotransferase (rxn15066_c0), EC 2.7.1.11
   ITP + 6-O-phosphonato-beta-D-fructofuranose -> H+ + IDP + 1,6-di-O-phosphonato-beta-D-fructofuranose  (cytosol)
   Genes: JASUZV010000012_1_24

29. dATP:pyruvate 2-O-phosphotransferase (rxn00840_c0), EC 2.7.1.40
   H+ + Phosphoenolpyruvate + dADP -> Pyruvate + dATP  (cytosol)
   Genes: JASUZV010000012_1_23
   KEGG R01138; MetaNetX MNXR97145

30. dGTP:pyruvate 2-O-phosphotransferase (rxn01354_c0), EC 2.7.1.40
   H+ + Phosphoenolpyruvate + dGDP -> Pyruvate + dGTP  (cytosol)
   Genes: JASUZV010000012_1_23
   KEGG R01858; MetaNetX MNXR95613

31. NTP:pyruvate O2-phosphotransferase (rxn01667_c0), EC 2.7.1.40
   H+ + Phosphoenolpyruvate + NDP -> Pyruvate + NTP  (cytosol)
   Genes: JASUZV010000012_1_23
   KEGG R02320; MetaNetX MNXR107441

32. D-glucose-6-phosphate aldose-ketose-isomerase (rxn00558_c0), EC 5.3.1.9
   D-glucose-6-phosphate <-> D-fructose-6-phosphate  (cytosol)
   Genes: JASUZV010000011_1_42
   KEGG R00771; MetaNetX MNXR106678

33. ATP:D-fructose-6-phosphate 1-phosphotransferase (rxn00545_c0), EC 2.7.1.11
   ATP + D-fructose-6-phosphate -> H+ + ADP + D-fructose-1,6-bisphosphate  (cytosol)
   Genes: JASUZV010000012_1_24
   KEGG R00756; MetaNetX MNXR106666

34. beta-D-Glucose 6-phosphate ketol-isomerase (rxn02380_c0), EC 5.3.1.9
   beta-D-Glucose 6-phosphate <-> D-fructose-6-phosphate  (cytosol)
   Genes: JASUZV010000011_1_42

35. ATP:Sedoheptulose 7-phosphate 1-phosphotransferase (rxn01343_c0), EC 2.7.1.11
   ATP + Sedoheptulose7-phosphate -> H+ + ADP + Sedoheptulose 1,7-bisphosphate  (cytosol)
   Genes: JASUZV010000012_1_24
   KEGG R01843; MetaNetX MNXR102510

36. alpha-D-Glucose 6-phosphate ketol-isomerase (rxn01977_c0), EC 5.3.1.9
   D-glucose-6-phosphate <-> beta-D-Glucose 6-phosphate  (cytosol)
   Genes: JASUZV010000011_1_42

37. ATP:D-tagatose-6-phosphate 1-phosphotransferase (rxn02314_c0), EC 2.7.1.11
   ATP + D-Tagatose 6-phosphate -> H+ + ADP + D-Tagatose 1,6-biphosphate  (cytosol)
   Genes: JASUZV010000012_1_24
   KEGG R03236; MetaNetX MNXR102509

38. 3-Phospho-D-erythronate hydro-lyase (rxn02936_c0), EC 4.2.1.11
   3-Phospho-D-erythronate <-> H2O + Phosphoenol-4-deoxy-3-tetrulosonate  (cytosol)
   Genes: JASUZV010000008_1_107
   KEGG R04206; MetaNetX MNXR108733

39. alpha-D-Glucose 6-phosphate ketol-isomerase (rxn15364_c0), EC 5.3.1.9
   6-O-phosphonato-alpha-D-glucopyranose <-> 6-O-phosphonato-beta-D-fructofuranose  (cytosol)
   Genes: JASUZV010000011_1_42

40. ATP:D-fructose-6-phosphate 1-phosphotransferase (rxn15493_c0), EC 2.7.1.11
   ATP + 6-O-phosphonato-beta-D-fructofuranose -> H+ + ADP + 1,6-di-O-phosphonato-beta-D-fructofuranose  (cytosol)
   Genes: JASUZV010000012_1_24

Genes: JASUZV010000012_1_23, JASUZV010000008_1_107, JASUZV010000012_1_24, JASUZV010000011_1_42, JASUZV010000006_1_79, JASUZV010000004_1_158, JASUZV010000010_1_16, JASUZV010000009_1_113, JASUZV010000004_1_156, JASUZV010000012_1_31